1310.8 (emmamglass/PATHGENN): Pentose and glucuronate interconversions
Organism: Streptococcus sobrinus
5 reactions and 6 genes.
The model file names no subsystems; reactions are grouped by the subsystem or pathway that their identifiers have in BiGG, VMH, KEGG or MetaCyc, so a group may be only a fragment of its pathway.
Identifiers like sld:T261_0279 are KEGG genes, often of other species, which seem to stand in for this genome's matching genes.

1. 2,5-dioxopentanoate:NADP+ 5-oxidoreductase (rxn00196_c), EC 1.2.1.26, 1.2.1.3
   2,5-Dioxopentanoate + H2O + NADP <-> NADPH + 2-Oxoglutarate + 2 H+  (cytosol)
   Genes: sld:T261_0279

2. 2-Dehydro-3-Deoxy-D-Pentonate Glycolaldehyde-Lyase (Pyruvate-Forming) (rxn01306_c), EC 4.1.2.28
   2-Dehydro-3-deoxy-D-xylonate <-> Glycolaldehyde + Pyruvate  (cytosol)
   Genes: lrs:PX52LOC_00995 or emar:D1013_15070

3. GALU (rxn38117_c), EC 2.7.7.9
   UTP + Glucose-1-phosphate <-> PPi + UDP-glucose  (cytosol)
   Genes: ssob:DK181_09685

4. 2,3-cis-polyol(DPN) dehydrogenase (C3-5) (rxn37675_c), EC 1.1.1.9
   Xylitol + NAD <-> D-Lyxulose + NADH + H+  (cytosol)
   Genes: ssob:DK181_08250

5. D-Altronate:NAD+ 3-oxidoreductase (rxn01857_c), EC 1.1.1.58
   D-Altronate + NAD <-> D-Tagaturonate + NADH + H+  (cytosol)
   Genes: sbu:SpiBuddy_3010